Pathway: Carbon fixation in photosynthetic organisms - Streptococcus agalactiae 2-22 (serotype Ib)
KEGG pathway sagl00710
Organism: Streptococcus agalactiae 2-22 (serotype Ib) (Prokaryotes > Bacteria > Bacilli > Streptococcus)
Genes are placed on KEGG's reference pathway by orthology. The organism may not use every step.
Class: Metabolism > Energy metabolism

## Reductive pentose phosphate cycle (Calvin cycle) (module M00165, partly present)
1. CO2 + D-Ribulose 1,5-bisphosphate => 3-Phospho-D-glycerate. Reaction R00024. No gene is listed for this step.
2. 3-Phospho-D-glycerate => 3-Phospho-D-glyceroyl phosphate. ATP + 3-Phospho-D-glycerate <=> ADP + 3-Phospho-D-glyceroyl phosphate (R01512, EC 2.7.2.3). Catalysed by phosphoglycerate kinase: pgk (GBS222_1487).
3. 3-Phospho-D-glyceroyl phosphate => D-Glyceraldehyde 3-phosphate. D-Glyceraldehyde 3-phosphate + Orthophosphate + NAD+ <=> 3-Phospho-D-glyceroyl phosphate + NADH + H+ (R01061, EC 1.2.1.12). Catalysed by glyceraldehyde 3-phosphate dehydrogenase (phosphorylating): gap (GBS222_1489).
4. D-Glyceraldehyde 3-phosphate <=> Glycerone phosphate (R01015, EC 5.3.1.1). Catalysed by triosephosphate isomerase (TIM): tpiA (GBS222_0636).
5. D-Glyceraldehyde 3-phosphate + Glycerone phosphate => D-Fructose 1,6-bisphosphate. D-Fructose 1,6-bisphosphate <=> Glycerone phosphate + D-Glyceraldehyde 3-phosphate (R01068, EC 4.1.2.13). Catalysed by fructose-bisphosphate aldolase, class II: fba (GBS222_0277).
6. D-Fructose 1,6-bisphosphate => D-Fructose 6-phosphate. D-Fructose 1,6-bisphosphate + H2O <=> D-Fructose 6-phosphate + Orthophosphate (R00762, EC 3.1.3.11). Catalysed by fructose-1,6-bisphosphatase III: fbp (GBS222_0493).
7. D-Fructose 6-phosphate + D-Glyceraldehyde 3-phosphate <=> D-Erythrose 4-phosphate + D-Xylulose 5-phosphate (R01067, EC 2.2.1.1). Catalysed by transketolase: GBS222_0040, GBS222_0344, GBS222_0345.
8. D-Erythrose 4-phosphate + Glycerone phosphate => Sedoheptulose 1,7-bisphosphate. Sedoheptulose 1,7-bisphosphate <=> Glycerone phosphate + D-Erythrose 4-phosphate (R01829, EC 4.1.2.13). Catalysed by fructose-bisphosphate aldolase, class II: fba.
9. From the product of step 7: D-Erythrose 4-phosphate + D-Fructose 6-phosphate => Sedoheptulose 7-phosphate + D-Glyceraldehyde 3-phosphate. Sedoheptulose 7-phosphate + D-Glyceraldehyde 3-phosphate <=> D-Erythrose 4-phosphate + D-Fructose 6-phosphate (R08575, EC 2.2.1.2). Catalysed by transaldolase: GBS222_1529.
10. From the product of step 8: Sedoheptulose 1,7-bisphosphate => Sedoheptulose 7-phosphate. Reaction R01845. No gene is listed for this step.
11. Sedoheptulose 7-phosphate + D-Glyceraldehyde 3-phosphate <=> D-Ribose 5-phosphate + D-Xylulose 5-phosphate (R01641, EC 2.2.1.1). Catalysed by transketolase: GBS222_0040, GBS222_0344, GBS222_0345.
12. D-Ribose 5-phosphate <=> D-Ribulose 5-phosphate (R01056, EC 5.3.1.6). Catalysed by ribose 5-phosphate isomerase A: rpiA (GBS222_1011).
13. From the product of step 11: D-Xylulose 5-phosphate => D-Ribulose 5-phosphate. D-Ribulose 5-phosphate <=> D-Xylulose 5-phosphate (R01529, EC 5.1.3.1). Catalysed by ribulose-phosphate 3-epimerase: rpe (GBS222_1497).
14. D-Ribulose 5-phosphate => D-Ribulose 1,5-bisphosphate. Reaction R01523. No gene is listed for this step.

## C4-dicarboxylic acid cycle, NADP - malic enzyme type (module M00172, partly present)
1. Phosphoenolpyruvate => Oxaloacetate. Orthophosphate + Oxaloacetate <=> H2O + Phosphoenolpyruvate + CO2 (R00345, EC 4.1.1.31). Catalysed by phosphoenolpyruvate carboxylase: ppc (GBS222_0633).
2. Oxaloacetate => (S)-Malate. Reaction R00343. No gene is listed for this step.
3. (S)-Malate <=> Pyruvate + CO2. Reaction R00216. No gene is listed for this step.
4. Pyruvate => Phosphoenolpyruvate. ATP + Pyruvate + Orthophosphate <=> AMP + Phosphoenolpyruvate + Diphosphate (R00206, EC 2.7.9.1). Catalysed by pyruvate, orthophosphate dikinase: ppdK (GBS222_1396).
